Path2Models BMID000000141340: Amino sugar and nucleotide sugar metabolism
Organism: Corynebacterium glutamicum (strain R)
30 reactions and 41 genes.
The model assigns no subsystems; reactions are grouped by the KEGG pathway of their KEGG reaction, so a group may be only a fragment of its pathway. Arrows are two-way because the pipeline did not curate directions.

1. UDP-glucose 4-epimerase (MNXR55998_i), EC 5.1.3.2
   UDP-D-glucose(2-) <-> UDP-alpha-D-galactose  (intracellular)
   Genes: cgR_0407 or cgR_0676 or cgR_1751

2. ATP:D-galactose 1-phosphotransferase (MNXR32659_i), EC 2.7.1.6
   H(+) + alpha-D-galactose 1-phosphate(2-) + ADP <-> ATP + D-galactopyranose  (intracellular)
   Genes: cgR_2110

3. UDP-N-acetyl-D-glucosamine 2-epimerase (MNXR55977_i), EC 3.2.1.-, 3.2.1.183, 5.1.3.14
   H2O + UDP-N-acetyl-alpha-D-glucosamine(2-) <-> H(+) + UDP + N-acetyl-alpha-D-mannosamine  (intracellular)
   Genes: cgR_0434

4. ATP:N-acyl-D-mannosamine 6-phosphotransferase (MNXR55039_i), EC 2.7.1.59, 2.7.1.60
   H(+) + N-acetyl-D-mannosamine-6-phosphate + ADP <-> ATP + N-acetyl-alpha-D-mannosamine  (intracellular)

5. N-Acetyl-D-glucosamine-6-phosphate amidohydrolase (MNXR542_i), EC 3.5.1.25
   H2O + N-acetyl-D-glucosamine 6-phosphate <-> acetate + 2-ammonio-2-deoxy-D-glucopyranose 6-phosphate(1-)  (intracellular)
   Genes: cgR_2550

6. L-glutamine:D-fructose-6-phosphate isomerase (deaminating) (MNXR37162_i), EC 2.6.1.16
   L-glutamine zwitterion + beta-D-fructofuranose 6-phosphate(2-) <-> 2-ammonio-2-deoxy-D-glucopyranose 6-phosphate(1-) + L-glutamate  (intracellular)
   Genes: cgR_2143 or cgR_0759 or cgR_2549 or MetaCyc_GJBE_2236_MONOMER

7. D-glucosamine-6-phosphate aminohydrolase (ketol isomerizing) (MNXR37125_i), EC 3.5.99.6
   H2O + 2-ammonio-2-deoxy-D-glucopyranose 6-phosphate(1-) <-> NH4(+) + beta-D-fructofuranose 6-phosphate(2-)  (intracellular)
   Genes: cgR_2549 or cgR_0759 or cgR_2143

8. alpha-D-Glucose 6-phosphate ketol-isomerase (MNXR35757_i), EC 5.3.1.9
   beta-D-fructofuranose 6-phosphate(2-) <-> alpha-D-glucose 6-phosphate(2-)  (intracellular)
   Genes: cgR_0966 or MetaCyc_GJBE_1008_MONOMER

9. alpha-D-Glucose 1-phosphate 1,6-phosphomutase (MNXR34277_i), EC 5.4.2.10, 5.4.2.2, 5.4.2.5, 5.4.2.6, 5.4.2.8
   alpha-D-glucose 6-phosphate(2-) <-> alpha-D-glucose 1-phosphate(2-)  (intracellular)
   Genes: cgR_2446 or MetaCyc_GJBE_888_MONOMER or MetaCyc_GJBE_2555_MONOMER

10. UTP:alpha-D-glucose-1-phosphate uridylyltransferase (MNXR37123_i), EC 2.7.7.9
   H(+) + diphosphate(3-) + UDP-D-glucose(2-) <-> H(+) + UTP (3-) + alpha-D-glucose 1-phosphate(2-)  (intracellular)
   Genes: cgR_0440 or cgR_0995

11. ATP:alpha-D-glucose-1-phosphate adenylyltransferase (MNXR33815_i), EC 2.7.7.27
   H(+) + ATP + alpha-D-glucose 1-phosphate(2-) <-> diphosphate(3-) + ADP-D-glucose  (intracellular)
   Genes: cgR_1202 or MetaCyc_GJBE_1249_MONOMER

12. GTP:alpha-D-mannose-1-phosphate guanylyltransferase (MNXR3412_i), EC 2.7.7.13
   H(+) + GTP + alpha-D-mannose 1-phosphate(2-) <-> diphosphate(3-) + GDP-alpha-D-mannose  (intracellular)
   Genes: cgR_0851 or MetaCyc_GJBE_884_MONOMER

13. GDP:D-mannose-1-phosphate guanylyltransferase (MNXR55693_i), EC 2.7.7.22
   H(+) + GDP-alpha-D-mannose + phosphate <-> H(+) + GDP(2-) + alpha-D-mannose 1-phosphate(2-)  (intracellular)
   Genes: cgR_0851

14. D-mannose 6-phosphate 1,6-phosphomutase (MNXR4351_i), EC 5.4.2.8
   alpha-D-mannose 1-phosphate(2-) <-> D-mannopyranose 6-phosphate(2-)  (intracellular)
   Genes: cgR_0806 or cgR_0855 or MetaCyc_GJBE_888_MONOMER

15. D-mannose-6-phosphate aldose-ketose-isomerase (MNXR35641_i), EC 5.3.1.8
   beta-D-fructofuranose 6-phosphate(2-) <-> D-mannopyranose 6-phosphate(2-)  (intracellular)
   Genes: cgR_0857 or MetaCyc_GJBE_890_MONOMER

16. UTP:N-acetyl-alpha-D-glucosamine-1-phosphate uridylyltransferase (MNXR5200_i), EC 2.7.7.23
   H(+) + diphosphate(3-) + UDP-N-acetyl-alpha-D-glucosamine(2-) <-> H(+) + UTP (3-) + N-acetyl-alpha-D-glucosamine 1-phosphate(2-)  (intracellular)
   Genes: cgR_1044 or MetaCyc_GJBE_1087_MONOMER

17. Acetyl-CoA:D-glucosamine-1-phosphate N-acetyltransferase (MNXR2417_i), EC 2.3.1.157
   H(+) + CoA + N-acetyl-alpha-D-glucosamine 1-phosphate(2-) <-> acetyl-CoA(4-) + alpha-D-glucosamine 1-phosphate(1-)  (intracellular)
   Genes: cgR_1044 or MetaCyc_GJBE_1087_MONOMER

18. acetyl-CoA:D-glucosamine-6-phosphate N-acetyltransferase (MNXR375_i), EC 2.3.1.4
   H(+) + CoA + N-acetyl-D-glucosamine 6-phosphate <-> acetyl-CoA(4-) + 2-ammonio-2-deoxy-D-glucopyranose 6-phosphate(1-)  (intracellular)
   Genes: cgR_2550

19. D-Glucosamine 1-phosphate 1,6-phosphomutase (MNXR4183_i), EC 5.4.2.10, 5.4.2.2
   alpha-D-glucosamine 1-phosphate(1-) <-> 2-ammonio-2-deoxy-D-glucopyranose 6-phosphate(1-)  (intracellular)
   Genes: cgR_0701 or MetaCyc_GJBE_733_MONOMER

20. ATP:alpha-D-glucose 6-phosphotransferase (MNXR14890_i), EC 2.7.1.1, 2.7.1.2
   H(+) + alpha-D-glucose 6-phosphate(2-) + ADP <-> ATP + alpha-D-glucose  (intracellular)
   Genes: cgR_2067 or cgR_1739

21. Polyphosphate:D-glucose 6-phosphotransferase (MNXR14977_i), EC 2.7.1.63
   an oligophosphate + alpha-D-glucose <-> an oligophosphate + alpha-D-glucose 6-phosphate(2-)  (intracellular)
   Genes: cgR_1739 or cgR_2067

22. ATP:D-fructose 6-phosphotransferase (MNXR35952_i), EC 2.7.1.1, 2.7.1.4
   H(+) + ADP + beta-D-fructofuranose 6-phosphate(2-) <-> beta-D-fructofuranose + ATP  (intracellular)

23. UDP-N-acetyl-D-glucosamine 2-epimerase (MNXR55976_i), EC 5.1.3.14
   UDP-N-acetyl-alpha-D-glucosamine(2-) <-> UDP-N-acetyl-alpha-D-mannosamine  (intracellular)
   Genes: cgR_0434

24. UDP-N-acetyl-D-mannosamine:NAD+ 1-oxidoreductase (MNXR55975_i), EC 1.1.1.336
   H2O + 2 NAD(+) + UDP-N-acetyl-alpha-D-mannosamine <-> 3 H(+) + 2 NADH(2-) + UDP-N-acetyl-alpha-D-mannosaminouronate  (intracellular)
   Genes: cgR_0437

25. UDP-glucose:NAD+ 6-oxidoreductase (MNXR24865_i), EC 1.1.1.22
   H2O + UDP-D-glucose(2-) + 2 NAD(+) <-> 3 H(+) + 2 NADH(2-) + UDP-alpha-D-glucuronate(3-)  (intracellular)
   Genes: cgR_0673 or cgR_2736

26. UDP-N-acetylmuramate:NADP+ oxidoreductase (MNXR56251_i), EC 1.1.1.158
   H(+) + NADH(2-) + UDP-N-acetyl-3-O-(1-carboxylatovinyl)-alpha-D-glucosamine <-> UDP-N-acetyl-alpha-D-muramate + NAD(+)  (intracellular)
   Genes: cgR_0470

27. UDP-N-acetylmuramate:NADP+ oxidoreductase (MNXR55988_i), EC 1.1.1.158
   H(+) + UDP-N-acetyl-3-O-(1-carboxylatovinyl)-alpha-D-glucosamine + NADPH <-> NADP(+) + UDP-N-acetyl-alpha-D-muramate  (intracellular)
   Genes: cgR_0470 or MetaCyc_GJBE_490_MONOMER

28. Phosphoenolpyruvate:UDP-N-acetyl-D-glucosamine 1-carboxyvinyl-transferase (MNXR55980_i), EC 2.5.1.7
   UDP-N-acetyl-alpha-D-glucosamine(2-) + phosphoenolpyruvate <-> UDP-N-acetyl-3-O-(1-carboxylatovinyl)-alpha-D-glucosamine + phosphate  (intracellular)
   Genes: cgR_2462 or MetaCyc_GJBE_2577_MONOMER

29. N-Acetyl-D-glucosamine 6-phosphate 2-epimerase (MNXR55038_i), EC 5.1.3.9
   N-acetyl-D-glucosamine 6-phosphate <-> N-acetyl-D-mannosamine-6-phosphate  (intracellular)
   Genes: cgR_2553 or MetaCyc_GJBE_2675_MONOMER

30. chitobiose N-acetylglucosaminohydrolase (MNXR5635_i), EC 3.2.1.52
   N,N'-diacetylchitobiose + H2O <-> 2 N-acetyl-D-glucosamine  (intracellular)
   Genes: cgR_2740

Genes: cgR_0966, MetaCyc_GJBE_1008_MONOMER, cgR_2446, MetaCyc_GJBE_888_MONOMER, MetaCyc_GJBE_2555_MONOMER, cgR_2067, cgR_1739, cgR_0440, cgR_0995, cgR_0673, cgR_2736, cgR_0857, MetaCyc_GJBE_890_MONOMER, cgR_0806, cgR_0855, cgR_0851, MetaCyc_GJBE_884_MONOMER, cgR_0407, cgR_0676, cgR_1751, cgR_2110, cgR_2143, cgR_0759, cgR_2549, MetaCyc_GJBE_2236_MONOMER, cgR_1202, MetaCyc_GJBE_1249_MONOMER, cgR_1044, MetaCyc_GJBE_1087_MONOMER, cgR_0434, cgR_2550, cgR_0701, MetaCyc_GJBE_733_MONOMER, cgR_0437, cgR_2462, MetaCyc_GJBE_2577_MONOMER, cgR_0470, MetaCyc_GJBE_490_MONOMER, cgR_2553, MetaCyc_GJBE_2675_MONOMER, cgR_2740